Escherichia coli K12 SEED model (ModelSEED/ProjectNotebooks): superpathway of chorismate metabolism
Organism: Escherichia coli K-12
7 reactions and 6 genes.
The model file names no subsystems; reactions are grouped by the subsystem or pathway that their identifiers have in BiGG, VMH, KEGG or MetaCyc, so a group may be only a fragment of its pathway.

1. ATP:2,3-dihydroxybenzoate adenylyltransferase, EC 2.7.7.58
   ATP + H+ + 2,3-Dihydroxybenzoate → PPi + (2,3-Dihydroxybenzoyl)adenylate  (cytosol)
   Genes: peg.594

2. enterochelin synthase
   3 (2,3-Dihydroxybenzoyl)adenylate + 3 L-seryl-AMP → 6 AMP + 6 H+ + Enterobactin  (cytosol)
   Genes: peg.582

3. 1,4-dihydroxy-2-naphthoate octaprenyltransferase, EC 2.5.1.74
   H+ + 1-4-Dihydroxy-2-naphthoate + Farnesylfarnesylgeraniol → CO2 + PPi + 2-Demethylmenaquinol 8  (cytosol)
   Genes: peg.3849

4. S-adenosylmethione:2-demthylmenaquinole methyltransferase (menaquinone 8), EC 2.1.1.163
   S-Adenosyl-L-methionine + 2-Demethylmenaquinol 8 → S-Adenosyl-homocysteine + H+ + Menaquinol 8  (cytosol)
   Genes: peg.3760

5. 3-Dimethylubiquinonol 3-methyltransferase, EC 2.1.1.64
   S-Adenosyl-L-methionine + 2-Octaprenyl-3-methyl-5-hydroxy-6-methoxy-1,4-benzoquinol → S-Adenosyl-homocysteine + H+ + Ubiquinol-8  (cytosol)
   Genes: peg.2205

6. GTP 7,8-8,9-dihydrolase, EC 3.5.4.16
   H2O + GTP → Formate + H+ + 7,8-Dihydroneopterin 3'-triphosphate  (cytosol)
   Genes: folE

7. 2-Octaprenyl-6-methoxy-benzoquinol methylase, EC 2.1.1.201
   S-Adenosyl-L-methionine + 2-Octaprenyl-6-methoxy-1,4-benzoquinol → S-Adenosyl-homocysteine + H+ + 2-Octaprenyl3-methyl-6-methoxy- 1,4-benzoquinol  (cytosol)
   Genes: peg.3760